Aromatic Acid Breakdown in an organism or community that the file does not name
Subsystem of SRR9220156.asm1 (Gibbons-Lab/2021_microbiome_course_data), a genome-scale metabolic model of an organism or community that the file does not name. It holds 4 reactions and 7 genes.
The model file names no subsystems; reactions are grouped by the subsystem or pathway that their identifiers have in BiGG, VMH, KEGG or MetaCyc, so a group may be only a fragment of its pathway.

reaction | equation | compartment | EC | gene rule | PMID
3HOXPACt2pp: HPA permease | 3 Hydroxyphenylacetic acid C8H8O3 [periplasm] + H+ [periplasm] -> 3 Hydroxyphenylacetic acid C8H8O3 [cytosol] + H+ [cytosol] | several | - | k141_110_42 | -
3HPAOX: HPA monooxygenase | 3 Hydroxyphenylacetic acid C8H8O3 + H+ + NADH + O2 -> 3-4-Dihydroxyphenylacetate + H2O + NAD+ | cytosol | 1.14.13.3, 1.14.14.9 | k141_207_128 | -
OPETDC: OPET decarboxylase | 5-Carboxy-2-oxohept-3-enedioate + H+ -> 2-Hydroxyhepta-2-4-dienedioate + CO2 | cytosol | - | k141_21_11 | -
PACt1: Phenylacetic acid transport via outer membrane porin | Phenylacetic acid [extracellular space] <-> Phenylacetic acid [periplasm] | several | - | k141_110_25 or k141_149_21 or k141_261_1 or k141_272_20 | -

Genes: k141_110_42, k141_207_128, k141_21_11, k141_110_25, k141_149_21, k141_261_1, k141_272_20